Exchange and demand reactions in Gilliamella apicola
Subsystem of KBase model GCF_000599985.1, a genome-scale metabolic model of Gilliamella apicola. It holds 99 reactions.

Boundary reactions, extracellular space, leaves the system: Gly-Gln; L-Serine; Amylotriose; GLCN; Gly-Cys; D-Alanine; L-Aspartate; Cytosine; D-Mannitol; L-methionine R-oxide; Gly-Met; Spermidine; Maltohexaose; gly-asp-L; N-Acetyl-D-glucosamine; CELB; D-Glucarate; Gly-Phe; Ornithine; Thyminose; Thiamin; D-Methionine; Sorbitol; Hg2+; Sucrose; Maltose; Ala-His; Uracil; Ursin; Cys-Gly; H2S2O3; L-Malate; L-Glutamine; Ala-Gln; Cd2+; D-Galacturonate; L-alanylglycine; Ala-Leu; LACT; L-Methionine S-oxide; L-Glutamate; GLUM; L-Arabinose; Pb; L-Methionine; PAN; Allantoin; CO2; L-Arginine; Gly-Tyr; Galactose; ala-L-asp-L; Gly-Leu; ala-L-glu-L; L-Lysine; gly-glu-L; met-L-ala-L; Glucuronate; D-Mucic acid; Xylose; 4-Hydroxy-benzylalcohol; D-Ribose; gly-pro-L; PPi; Putrescine; TRHL; L-Proline; Glycine; Salicin; Dulcose; D-Mannose; 2-Oxoglutarate; HYXN; D-Serine; L-Rhamnose; Formate; ala-L-Thr-L; gly-asn-L; Xanthosine; D-Fructose.
Boundary reactions, extracellular space, both ways: Fe2+; Ca2+; O2; H+; Sulfate; Cl-; Mn2+; fe3; K+; Co2+; Phosphate; Cu2+; Zn2+; Mg; D-Glucose; NH3; Na+; H2O.
Boundary reactions, cytosol, leaves the system: Biomass.